GCA_000742135.1 (dienerlab/2026_strain_course): menaquinol-7 biosynthesis
Organism: an organism or community that the file does not name
5 reactions and 2 genes.

reaction | equation | compartment | EC | gene rule | PMID
rxn04674 | S-Adenosyl-L-methionine + Demethylphylloquinone → H+ + S-Adenosyl-homocysteine + Vitamin K1 | cytosol | 2.1.1.163 | KN046818_1_4811 | -
1,4-dihydroxy-2-naphthoate octaprenyltransferase | 1-4-Dihydroxy-2-naphthoate + Farnesylfarnesylgeraniol → PPi + CO2 + 2-Demethylmenaquinol 8 | cytosol | 2.5.1.74 | KN046818_1_4717 | -
S-adenosylmethione:2-demthylmenaquinole methyltransferase (menaquinone 8) | S-Adenosyl-L-methionine + 2-Demethylmenaquinol 8 → H+ + S-Adenosyl-homocysteine + Menaquinol 8 | cytosol | 2.1.1.163 | KN046818_1_4811 | -
1-4-dihydroxy-2-naphthoate-hexaprenyltransferase | 1-4-Dihydroxy-2-naphthoate + all-trans-Hexaprenyl diphosphate → PPi + CO2 + 2-[(2E,6E,10E,14E,18E)-3,7,11,15,19,23-hexamethyltetracosa-2,6,10,14,18,22-hexaen-1-yl]naphthalene-1,4-diol | cytosol | 2.5.1.74 | KN046818_1_4717 | -
RXN-9220 | S-Adenosyl-L-methionine + 2-[(2E,6E,10E,14E,18E)-3,7,11,15,19,23-hexamethyltetracosa-2,6,10,14,18,22-hexaen-1-yl]naphthalene-1,4-diol → H+ + S-Adenosyl-homocysteine + Menaquinol6 | cytosol | 2.1.1.163 | KN046818_1_4811 | -